# Monobactam biosynthesis - Chryseobacterium sp. POL2
KEGG pathway chrp00261
Organism: Chryseobacterium sp. POL2 (Prokaryotes > Bacteria > Bacteroidota > Chryseobacterium)
Projected from a reference pathway through KEGG orthologs, so not all of it need apply to this organism.
Only part of this genome's gene assignments is listed here.
Class: Metabolism > Biosynthesis of other secondary metabolites

Monobactams are beta-lactam antibiotics containing a monocyclic beta-lactam nucleus, which is structurally different from penicillin and cephalosporin core structures with another fused ring. This diagram shows biosynthesis of nocardicin A, a naturally occurring monobactam, via the pentapeptide formed by condensation of L-4-hydroxyphenylglycine (L-pHPG), L-arginine and L-serine. Other naturally occurring monobactams are also shown but the biosynthetic pathway is not yet fully characterized. Sulfazecin and other 3-aminomonobactamic acid derivatives are derived from serine or threonine, and tabtoxinine-beta-lactam is a phytotoxin. Aztreonam, a synthetic monobactam originally isolated as SQ 26,180 from Chromobacterium violaceum, is the first clinically used monobactam.

Reactions:
* (2S,4S)-4-Hydroxy-2,3,4,5-tetrahydrodipicolinate => 2,3,4,5-Tetrahydrodipicolinate. 2,3,4,5-Tetrahydrodipicolinate + NAD+ + H2O <=> (2S,4S)-4-Hydroxy-2,3,4,5-tetrahydrodipicolinate + NADH + H+ (R04198, EC 1.17.1.8). Catalysed by 4-hydroxy-tetrahydrodipicolinate reductase: dapB (G6R40_13320).
* (2S,4S)-4-Hydroxy-2,3,4,5-tetrahydrodipicolinate => 2,3,4,5-Tetrahydrodipicolinate. 2,3,4,5-Tetrahydrodipicolinate + NADP+ + H2O <=> (2S,4S)-4-Hydroxy-2,3,4,5-tetrahydrodipicolinate + NADPH + H+ (R04199, EC 1.17.1.8). Catalysed by 4-hydroxy-tetrahydrodipicolinate reductase: dapB.
